One subsystem of Lactobacillus plantarum strain I61 (Tjmoutinho/Lactobacillus), a genome-scale metabolic model of Lactiplantibacillus plantarum: 16 reactions and 21 genes.
The model file names no subsystems; reactions are grouped by the subsystem or pathway that their identifiers have in BiGG, VMH, KEGG or MetaCyc, so a group may be only a fragment of its pathway.

1. UDPglucose 4-epimerase, EC 5.1.3.2
   UDP-glucose ⇌ UDP-galactose  (cytosol)
   Genes: 1590_._324_._peg_._1266 or 1590_._324_._peg_._3202 or 1590_._324_._peg_._676 or 1590_._324_._peg_._823

2. UDP-D-galactopyranose furanomutase, EC 5.4.99.9
   UDP-galactose ⇌ UDP-D-galacto-1,4-furanose  (cytosol)
   Genes: 1590_._324_._peg_._2301 or 1590_._324_._peg_._3088 or 1590_._324_._peg_._3089

3. UTP:alpha-D-galactose-1-phosphate uridylyltransferase, EC 2.7.7.10
   UTP + D-Galactose 1-phosphate ⇌ PPi + UDP-galactose  (cytosol)
   Genes: 1590_._324_._peg_._360 or 1590_._324_._peg_._677

4. D-Galactose 6-phosphate ketol-isomerase, EC 5.3.1.26
   6-Phospho-D-galactose ⇌ D-Tagatose 6-phosphate  (cytosol)
   Genes: 1590_._324_._peg_._621

5. UTP:D-Tagatose 6-phosphate 1-phosphotransferase, EC 2.7.1.11
   UTP + D-Tagatose 6-phosphate ⇌ UDP + H+ + D-Tagatose 1,6-biphosphate  (cytosol)
   Genes: 1590_._324_._peg_._1457 or 1590_._324_._peg_._2593

6. CTP:D-Tagatose 6-phosphate 1-phosphotransferase, EC 2.7.1.11
   CTP + D-Tagatose 6-phosphate ⇌ H+ + CDP + D-Tagatose 1,6-biphosphate  (cytosol)
   Genes: 1590_._324_._peg_._1457 or 1590_._324_._peg_._2593

7. ATP:D-tagatose-6-phosphate 1-phosphotransferase, EC 2.7.1.11, 2.7.1.144, 2.7.1.56
   ATP + D-Tagatose 6-phosphate ⇌ ADP + H+ + D-Tagatose 1,6-biphosphate  (cytosol)
   Genes: 1590_._324_._peg_._1257 or 1590_._324_._peg_._1038 or (1590_._324_._peg_._1457 or 1590_._324_._peg_._2593) or 1590_._324_._peg_._675

8. ITP:D-Tagatose 6-phosphate 1-phosphotransferase, EC 2.7.1.11
   ITP + D-Tagatose 6-phosphate ⇌ H+ + IDP + D-Tagatose 1,6-biphosphate  (cytosol)
   Genes: 1590_._324_._peg_._1457 or 1590_._324_._peg_._2593

9. Galactitol-1-phosphate:NAD oxidoreductase, EC 1.1.1.-, 1.1.1.251
   NAD + Galactitol 1-phosphate ⇌ NADH + H+ + D-Tagatose 6-phosphate  (cytosol)
   Genes: 1590_._324_._peg_._630 or 1590_._324_._peg_._630

10. a-galactosidase (stachyose), EC 3.2.1.22
   H2O + Stachyose → Galactose + Melitose  (cytosol)
   Genes: 1590_._324_._peg_._672

11. melibiose galactohydrolase, EC 3.2.1.22
   H2O + Melibiose ⇌ D-Glucose + Galactose  (cytosol)
   Genes: 1590_._324_._peg_._672

12. ATP:D-galactose 1-phosphotransferase, EC 2.7.1.6
   ATP + Galactose ⇌ ADP + H+ + D-Galactose 1-phosphate  (cytosol)
   Genes: 1590_._324_._peg_._675

13. Raffinose galactohydrolase, EC 3.2.1.22
   H2O + Melitose → Sucrose + Galactose  (cytosol)
   Genes: 1590_._324_._peg_._672

14. sucrose glucohydrolase, EC 3.2.1.10, 3.2.1.20, 3.2.1.48
   H2O + Sucrose → D-Glucose + D-Fructose  (cytosol)
   Genes: 1590_._324_._peg_._561 or 1590_._324_._peg_._575 or 1590_._324_._peg_._578

15. 2-dehydro-3-deoxy-D-galactonate-6-phosphate D-glyceraldehyde-3-phosphate-lyase (pyruvate-forming), EC 4.1.2.21, 4.1.2.55
   2-Dehydro-3-deoxy-D-galactonate 6-phosphate ⇌ Pyruvate + Glyceraldehyde3-phosphate  (cytosol)
   Genes: 1590_._324_._peg_._1767

16. rxn03838, EC 3.2.1.22
   H2O + Manninotriose → Galactose + Melibiose  (cytosol)
   Genes: 1590_._324_._peg_._672

Genes: 1590_._324_._peg_._1457, 1590_._324_._peg_._2593, 1590_._324_._peg_._1257, 1590_._324_._peg_._1038, 1590_._324_._peg_._675, 1590_._324_._peg_._1266, 1590_._324_._peg_._3202, 1590_._324_._peg_._676, 1590_._324_._peg_._823, 1590_._324_._peg_._561, 1590_._324_._peg_._575, 1590_._324_._peg_._578, 1590_._324_._peg_._2301, 1590_._324_._peg_._3088, 1590_._324_._peg_._3089, 1590_._324_._peg_._621, 1590_._324_._peg_._672, 1590_._324_._peg_._630, 1590_._324_._peg_._360, 1590_._324_._peg_._677, 1590_._324_._peg_._1767

Subsystem: Galactose metabolism